One subsystem of reduced_model_CF_ZeLa_P6_Bio144 (LewisLabUCSD/iCHO3K), a genome-scale metabolic model of an organism or community that the file does not name: 19 reactions and 32 genes.

reaction | equation | compartment | EC | gene rule | PMID
GapFill-R04681 | NAD+ + estriol c ⇌ H+ + NADH + 16alpha-hydroxyestrone | cytosol | - | Hsd17b1 or Hsd17b12 or Hsd17b2 or LOC100762147 or Hsd17b8 or Hsd17b7 | -
Steroid 17Alpha-Monooxygenase | H+ + o2 + NADPH + pregnenolone → h2o + NADP+ + 17alpha-hydroxypregnenolone | cytosol | - | LOC100758683 | -
17Alpha-Hydroxypregnenolone Acetaldehyde-Lyase | 2 H+ + o2 + 2 NADPH + 17alpha-hydroxypregnenolone → 2 h2o + 2 NADP+ + acetaldehyde + dehydroepiandrosterone | cytosol | - | LOC100758683 | -
3Beta-Hydroxy-Delta5-Steroid Dehydrogenase | NAD+ + dehydroepiandrosterone → H+ + NADH + androst-5-ene-3,17-dione | cytosol | - | LOC100770922 | -
Steroid Delta-Isomerase | androst-5-ene-3,17-dione → androst-4-ene-3,17-dione | cytosol | - | LOC100767530 | -
Unspecific Monooxygenase | 2 H+ + o2 + androst-4-ene-3,17-dione → h2o + 19-hydroxyandrostenedione | cytosol | - | LOC100766524 or LOC100750508 or LOC100754462 or LOC100765891 or LOC100765057 or LOC100769024 or LOC100759241 or LOC100751269 or LOC100755851 or LOC100769255 or LOC100761779 or LOC100754177 or LOC100772193 or LOC100766854 or LOC100771787 or LOC100772358 or LOC100774146 | -
Unspecific Monooxygenase | o2 + 19-hydroxyandrostenedione → hydrogen peroxide + 19-oxoandrostenedione | cytosol | - | LOC100766524 or LOC100750508 or LOC100754462 or LOC100765891 or LOC100765057 or LOC100769024 or LOC100759241 or LOC100751269 or LOC100755851 or LOC100769255 or LOC100761779 or LOC100754177 or LOC100772193 or LOC100766854 or LOC100771787 or LOC100772358 or LOC100774146 | -
Unspecific Monooxygenase | H+ + o2 + 19-oxoandrostenedione → h2o + formate + estrone cytosol | cytosol | - | LOC100766524 or LOC100750508 or LOC100754462 or LOC100765891 or LOC100765057 or LOC100769024 or LOC100759241 or LOC100751269 or LOC100755851 or LOC100769255 or LOC100761779 or LOC100754177 or LOC100772193 or LOC100766854 or LOC100771787 or LOC100772358 or LOC100774146 | -
RE1587 | H+ + o2 + NADPH + estrone cytosol → h2o + NADP+ + 2-hydroxyestrone | cytosol | 1.14.14.1 | LOC100755851 and Por | -
RE1630 | s-adenosyl-l-methionine + 2-hydroxyestrone ⇌ H+ + s-adenosyl-l-homocysteine + 2-methoxyestrone | cytosol | 2.1.1.6 | Comt | -
RE2386 | s-adenosyl-l-methionine + 2-hydroxyestradiol-17beta ⇌ H+ + s-adenosyl-l-homocysteine + 2-methoxyestradiol-17beta | cytosol | 2.1.1.6 | Comt | -
RE2235 | H+ + o2 + NADPH + estrone cytosol → h2o + NADP+ + 16alpha-hydroxyestrone | cytosol | 1.14.13.-, 1.14.14.1 | LOC100751269 | -
3Beta-Hydroxy-Delta5-Steroid Dehydrogenase | NAD+ + 17alpha-hydroxypregnenolone → H+ + NADH + pregn-5-ene-3,20-dione-17-ol | cytosol | - | LOC100770922 | -
Steroid Delta-Isomerase | pregn-5-ene-3,20-dione-17-ol → 17alpha-hydroxyprogesterone | cytosol | - | LOC100767530 | -
3Beta-Hydroxy-Delta5-Steroid Dehydrogenase | NAD+ + dehydroepiandrosterone → H+ + NADH + androst-5-ene-3,17-dione | endoplasmic reticulum | - | LOC100770922 | -
Steroid Delta-Isomerase | androst-5-ene-3,17-dione → androst-4-ene-3,17-dione | endoplasmic reticulum | - | LOC100767530 | -
3-Oxo-5Alpha-Steroid 4-Dehydrogenase (NADP+) | H+ + NADPH + tststerone c → NADP+ + 17beta-hydroxy-5alpha-androstan-3-one | cytosol | - | Srd5a2 or Srd5a3 or Srd5a1 | -
RE3108 | NADP+ + 5alpha-androstane-3alpha,17beta-diol ⇌ H+ + NADPH + 17beta-hydroxy-5alpha-androstan-3-one | cytosol | - | LOC100752553 | -
RE3013 | H+ + o2 + NADPH + estradiol c → h2o + NADP+ + 2-hydroxyestradiol-17beta | cytosol | 1.14.14.1 | LOC100758683 | -

Subsystem: ANDROGEN AND ESTROGEN SYNTHESIS AND METABOLISM